1091045.3 (emmamglass/PATHGENN): Reactions with no subsystem
Organism: Cutibacterium acnes subsp. defendens ATCC 11828
99 reactions and 111 genes.
Gene identifiers with a prefix, such as dat:HRM2_16600, appear to be sequence matches in KEGG and can belong to other species.

1. NADH:(quinone-acceptor) oxidoreductase, EC 1.6.5.2
   Vitamin K + NADH + H+ <=> Reduced Vitamin K + NAD  (cytosol)
   Genes: dat:HRM2_16600 or fki:FK004_05220

2. 6-Phospho-Beta-D-Glucosyl-(1->4)-D-Glucose 6-Phosphoglucohydrolase, EC 3.2.1.86
   H2O + cellobiose 6-phoshate <=> beta-D-Glucose + beta-D-Glucose 6-phosphate  (cytosol)
   Genes: pad:TIIST44_04930 or pad:TIIST44_08915

3. ATP:adenylylsulfate 3'-phosphotransferase, EC 2.7.1.25
   Adenylylselenate + ATP <=> 3'-Phosphoadenylylselenate + ADP + H+  (cytosol)
   Genes: nio:NITINOP_1277 or rop:ROP_09870 or aol:S58_11700 or brk:CWS35_01960 or dvn:HQ394_03370

4. glutathione-disulfide reductase, EC 1.8.1.7
   NADH + H+ + Oxidized glutathione <=> NAD + 2 GSH  (cytosol)
   Genes: tgr:Tgr7_0127 or llm:llmg_2331

5. UDP-glucose:ditrans,octacis-undecaprenyl-phosphate glucose phosphotransferase, EC 2.7.8.31
   (2Z,6Z,10Z,14Z,18Z,22Z,26Z,30Z,34E,38E)-3,7,11,15,19,23,27,31,35,39,43-undecamethyltetratetraconta-2,6,10,14,18,22,26,30,34,38,42-undecaen-1-yl phosphate + UDP-glucose <=> alpha-D-Glucopyranosyl-diphospho-ditrans,octacis-undecaprenol + UMP  (cytosol)
   Genes: agv:OJF2_64560

6. 2-Acylglycerol Acylhydrolase, EC 3.1.1.23
   2-Glyceride + H2O <=> Glycerol + Carboxylic acid + H+  (cytosol)
   Genes: dja:HY57_04345

7. Monocarboxylic acid amide amidohydrolase, EC 3.5.1.4
   Monocarboxylic acid amide + H2O <=> NH3 + Carboxylic acid  (cytosol)
   Genes: pad:TIIST44_03045 or vei:Veis_0353 or lagg:B0E33_10030 or bsed:DN745_04490

8. 2-Methyl-3-oxopropanoate:NAD+ oxidoreductase (CoA-propanoylating), EC 1.2.1.27
   3-Oxo-2-methylpropanoate + NAD + CoA <=> Propionyl-CoA + NADH + CO2  (cytosol)
   Genes: pad:TIIST44_07050

9. Histidinol dehydrogenase, EC 1.1.1.23
   H2O + 2 NAD + L-Histidinol <=> 2 NADH + 3 H+ + L-Histidine  (cytosol)
   Genes: pac:PPA1152

10. Protein biosynthesis
   0.5 L-Alanine + 0.25 L-Arginine + 0.5 L-Asparagine + 0.5 L-Aspartate + 0.05 L-Cysteine + 0.25 L-Glutamine + 0.5 L-Glutamate + 0.5 Glycine + 0.05 L-Histidine + 0.5 L-Isoleucine + 0.5 L-Leucine + 0.5 L-Lysine + 0.25 L-Methionine + 0.5 L-Phenylalanine + 0.25 L-Proline + 0.5 L-Serine + 0.5 L-Threonine + 0.05 L-Tryptophan + 0.25 L-Tyrosine + 0.5 L-Valine + H2O + 20 ATP => Protein biosynthesis + 20 ADP + 20 Phosphate  (cytosol)

11. Biomass Reaction
   0.4 Protein biosynthesis + 0.15 RNA transcription + 0.05 DNA replication + 0.05 Lipid + 0.2 Cell Wall polymer + 0.2 Cofactor Pool + 20 H2O + 20 ATP => Biomass + 20 ADP + 20 Phosphate  (cytosol)

12. N-Acetylmuramoyl-Ala amidohydrolase, EC 3.5.1.28
   N-Acetylmuramoyl-Ala + H2O <=> N-Acetyl-D-muramoate + L-Alanine  (cytosol)
   Genes: bcy:Bcer98_3768 or scg:SCI_1345 or cbol:CGC65_22710 or ocb:CV093_18635 or micg:GJV80_20440 or bai:BAA_5501 or dpm:FNV33_04275

13. (FeFe)-hydrogenase, EC 1.12.7.2, 1.12.99.-
   2 H+ + 2 Reducedferredoxin <=> H2 + 2 Oxidizedferredoxin  (cytosol)
   Genes: hti:HTIA_2019 or thg:TCELL_1277 or vai:BU251_04515 or rrf:F11_01620 or hut:Huta_2228 or barc:AOA65_1904

14. 2-oxoglutarate synthase, EC 1.2.7.3
   CO2 + H+ + Succinyl-CoA + Reducedferredoxin <=> CoA + 2-Oxoglutarate + Oxidizedferredoxin  (cytosol)
   Genes: pad:TIIST44_02315 or pad:TIIST44_02310

15. 4,4'-Diapophytoene:Fad Oxidoreductase, EC 1.3.8.2
   (4E,6E,8E,10E,12E,14E,16E,18E,20E)-2,6,10,15,19,23-hexamethyltetracosa-2,4,6,8,10,12,14,16,18,20,22-undecaene + 4 FADH2 => 4 FAD + Dehydrosqualene  (cytosol)
   Genes: mgg:MPLG2_2121

16. tRNA-guanine:queuine tRNA-ribosyltransferase, EC 2.4.2.29
   Base Q + tRNA guanine <=> tRNA queuine + Guanine  (cytosol)
   Genes: pac:PPA0924

17. (S)-2-Acetolactate pyruvate-lyase (carboxylating), EC 2.2.1.6
   Pyruvate + 2-Hydroxyethyl-ThPP <=> TPP + (2S)-2-hydroxy-2-methyl-3-oxobutanoate  (cytosol)
   Genes: prl:BCB70_03490

18. (S)-2-Aceto-2-hydroxybutanoate pyruvate-lyase (carboxylating), EC 2.2.1.6
   2-Oxobutyrate + 2-Hydroxyethyl-ThPP <=> TPP + 2-Aceto-2-hydroxybutanoate  (cytosol)
   Genes: prl:BCB70_03490

19. 2-Acetolactate pyruvate-lyase (carboxylating), EC 2.2.1.6
   Pyruvate + 2-Hydroxyethyl-ThPP <=> TPP + ALCTT  (cytosol)
   Genes: prl:BCB70_03490

20. L-Serine hydro-lyase (adding homocysteine), EC 4.2.1.22
   Selenohomocysteine + L-Serine <=> Selenocystathionine + H2O  (cytosol)
   Genes: pay:PAU_04068

21. Dolichyl-phosphate-D-mannose:protein O-D-mannosyltransferase, EC 2.4.1.109
   Protein serine + Dolichyl phosphate D-mannose <=> Dolichyl phosphate + O-D-Mannosylprotein + H+  (cytosol)
   Genes: pad:TIIST44_07395

22. Geranylgeranyl Reductase
   NADPH + 5 H+ + Geranylgeranyl diphosphate <=> NADP + Phytyl diphosphate  (cytosol)
   Genes: cts:Ctha_1271

23. 3'(2'),5'-BISPHOSPHATE-NUCLEOTIDASE-RXN, EC 3.1.3.7
   Adenosine 3-5-bisphosphate + H2O => Phosphate + AMP  (cytosol)
   Genes: dal:Dalk_2742 or kst:KSMBR1_2007 or pri:PRIO_2916 or pac:PPA1328

24. 1.3.1.10-RXN, EC 1.3.1.104, 1.3.1.39
   Acyl-[acyl-carrier protein] + NADP <=> trans-2,3-Dehydroacyl-[acyl-carrier protein] + NADPH + H+  (cytosol)
   Genes: aab:A4R43_12615

25. O3-Acetyl-L-serine acetate-lyase (adding hydrogen sulfide), EC 2.5.1.47, 2.5.1.49
   O-Acetyl-L-serine + H2S2O3 + trdrd <=> Acetate + H+ + Sulfite + L-Cysteine + trdox  (cytosol)
   Genes: pfla:Pflav_073950 or pad:TIIST44_09825

26. Citrate Oxaloacetate-Lyase (Forming Acetate From The Pro-S Carboxymethyl Group Of Citrate), EC 4.1.3.6
   Citrate <=> Acetate + Oxaloacetate  (cytosol)
   Genes: pad:TIIST44_02380

27. O-Succinylhomoserine (Thiol)-Lyase, EC 2.5.1.48
   L-Cysteine + O-Succinyl-L-homoserine => Cystathionine + Succinate + H+  (cytosol)
   Genes: pad:TIIST44_06660 or pra:PALO_08685

28. thiazole phosphate synthesis
   ATP + L-Tyrosine + L-Cysteine + 1-deoxy-D-xylulose5-phosphate => 4-Hydroxy-benzylalcohol + H2O + CO2 + PPi + AMP + L-Alanine + 2 H+ + 4-Methyl-5--2-phosphoethyl-thiazole  (cytosol)

29. 4-hydroxy-benzyl-alcohol dehydrogenase
   NAD + 4-Hydroxy-benzylalcohol => NADH + H+ + p-Hydroxybenzaldehyde  (cytosol)

30. Methanol Hydrogen Peroxide Oxidoreductase, EC 1.11.1.21, 1.11.1.6, 1.11.1.7
   H2O2 + Methanol => Formaldehyde + 2 H2O  (cytosol)
   Genes: pad:TIIST44_05125

31. CTP:tRNA cytidylyltransferase, EC 2.7.7.72
   tRNA with a 3' cytidine + CTP <=> tRNA with a 3' CC + PPi + H+  (cytosol)
   Genes: fps:FP1644

32. ATP:tRNA adenylyltransferase, EC 2.7.7.72
   tRNA with a 3' CC + ATP <=> tRNA with a 3' CCA end + PPi + H+  (cytosol)
   Genes: fps:FP1644

33. Pled, EC 2.7.7.65
   2 GTP <=> cdiGMP + 2 PPi + 2 H+  (cytosol)
   Genes: psin:CAK95_22000 or rpc:RPC_3308 or scl:sce1764 or wsu:WS0344 or mbu:Mbur_1899 or man:A11S_2105 or pcay:FRD00_14370 or aua:M673_11680 or gba:J421_2715 or paco:AACT_2886

34. 2-dehydro-L-idonate:NADP+ 5-oxidoreductase, EC 1.1.1.274
   2-Dehydro-D-galactonate + NADP <=> 2,5-diketo-D-gluconate + NADPH + H+  (cytosol)
   Genes: pac:PPA2129

35. Glucose 6-Phosphate Dehydrogenase (G6P-A), EC 1.1.1.49
   NADP + 6-O-phosphonato-alpha-D-glucopyranose <=> NADPH + H+ + 6-phospho-D-glucono-1-5-lactone  (cytosol)
   Genes: pac:PPA1563

36. Protein N6 Octanoyl Lysine Sulfur Sulfurtransferase
   2 S + S-Adenosyl-L-methionine + Protein N6-(octanoyl)lysine <=> L-Methionine + 5'-Deoxyadenosine + Protein N6-(lipoyl)lysine + H+  (cytosol)
   Genes: pad:TIIST44_11010

37. Dihydrolipoamide Dehydrogenase, EC 1.8.1.4
   Dihydrolipoamide + NAD <=> NADH + H+ + Lipoamide  (cytosol)
   Genes: pac:PPA1227 or dru:Desru_3401 or lbl:LBL_1389

38. PYRUVATEDECARB-RXN, EC 1.2.4.1
   Lipoamide + Pyruvate + H+ => S-Acetyldihydrolipoamide + CO2  (cytosol)
   Genes: cacn:RN83_05305 or pad:TIIST44_03160 or pad:TIIST44_03155

39. 3-Methyl-2-Oxobutanoate:Lipoamide Oxidoreductase(Decarboxylating And Acceptor-2-Methylpropanoylating), EC 1.2.4.4
   H+ + 3-Methyl-2-oxobutanoate + Lipoamide => S-(2-Methylpropionyl)-dihydrolipoamide + CO2  (cytosol)
   Genes: sta:STHERM_c19760

40. 2-oxoisovalerate dehydrogenase, putative / 3-methyl-2-oxobutanoate dehydrogenase, putative / branched-chain alpha-keto acid dehydrogenase E1 alpha subunit, putative, EC 1.2.4.4
   2-Oxo-3-methylvalerate + H+ + Lipoamide <=> S-(2-Methylbutanoyl)-dihydrolipoamide + CO2  (cytosol)
   Genes: sta:STHERM_c19760

41. Purine-Nucleoside:Phosphate Ribosyltransferase, EC 2.4.2.1
   Purine + Ribose 1-phosphate => Nebularine + Phosphate  (cytosol)
   Genes: pad:TIIST44_01430

42. Aconitate Hydratase, Glyoxysome, EC 4.2.1.3
   Citrate <=> Isocitrate  (cytosol)
   Genes: hyf:DTO96_101282 or pad:TIIST44_09315

43. dTDPglucose 4-epimerase, EC 5.1.3.2
   dTDPglucose <=> dTDP-galactose  (cytosol)
   Genes: pad:TIIST44_04970 or hum:DVJ78_02890

44. Cyanoglycoside glucohydrolase, EC 3.2.1.21
   Cyanoglycoside + H2O <=> Cyanohydrin + D-Glucose  (cytosol)
   Genes: noa:BKM31_32915 or pad:TIIST44_09675 or now:GBF35_11770 or lxy:O159_27230 or pra:PALO_06090

45. B-Galactosidase, EC 3.2.1.108, 3.2.1.23
   Galactose + D-Glucose => LACT + H2O  (cytosol)
   Genes: pad:TIIST44_01320 or ttm:Tthe_1930

46. Fadh2:Nad+ Oxidoreductase, EC 1.5.1.37
   NADH + FAD + H+ <=> NAD + FADH2  (cytosol)
   Genes: bmu:Bmul_5076

47. Reduced-Riboflavin:Nad+ Oxidoreductase, EC 1.5.1.30, 1.5.1.41
   NADH + 2 H+ + Riboflavin <=> Reduced riboflavin + NAD  (cytosol)
   Genes: bmu:Bmul_5076

48. biotin carboxylase, EC 6.3.4.14
   ATP + H2CO3 + Holo-[carboxylase] <=> Carboxybiotin-carboxyl-carrier protein + ADP + Phosphate + H+  (cytosol)
   Genes: pac:PPA1719

49. acetyl-CoA:phosphinothricin N-acetyltransferase, EC 2.3.1.183
   L-2-Amino-4-(hydroxymethylphosphinyl)butanoate + Acetyl-CoA <=> N-Acetylphinothricin + CoA + H+  (cytosol)
   Genes: svc:STVA_27230

50. ATP:N-acetyl-D-glucosamine 1-phosphotransferase, EC 2.7.1.162
   ATP + N-Acetyl-beta-D-glucosamine <=> 2-acetamido-2-deoxy-1-O-phosphonato-alpha-D-glucopyranose + ADP + H+  (cytosol)
   Genes: sgn:SGRA_0649 or cgrn:4412665_01849

51. 2-Propyn-1-al:NAD+ oxidoreductase, EC 1.2.1.3
   2-Propyn-1-al + H2O + NAD <=> Propynoate + NADH + 2 H+  (cytosol)
   Genes: sld:T261_0279

52. 4-(phosphonooxy)threonine:NAD oxidoreductase, EC 1.1.1.262
   NAD + 4-(Phosphonooxy)-threonine => NADH + CO2 + 3-Amino-2-oxopropyl phosphate  (cytosol)
   Genes: kci:CKCE_0250 or rhj:HZY79_12550

53. Udp Glucose Nad 6 Oxidoreductase
   H2O + NAD + UDP-glucose => UDPglucuronate + NADH + 4 H+  (cytosol)
   Genes: pad:TIIST44_11500

54. Alpha-Amylase, Amy3, Putative / 1,4-Alpha-D-Glucan Glucanohydrolase, Putative, EC 3.2.1.1
   Starch <=> Dextrin  (cytosol)
   Genes: pad:TIIST44_09075

55. R05617_c
   14 Farnesylfarnesylgeraniol + 37 1-4-Dihydroxy-2-naphthoate <=> 27 CO2 + 14 PPi + 135 H+ + 47 2dmmq7  (cytosol)
   Genes: pad:TIIST44_02520

56. R05659
   2-Inosose => D-2,3-Diketo 4-deoxy-epi-inositol + H2O  (cytosol)
   Genes: pad:TIIST44_07095 or rla:Rhola_00000960

57. Plastoquinol:oxidized-plastocyanin oxidoreductase, EC 1.10.9.1
   Plastoquinol-9 + 2 Oxidized plastocyanin <=> Plastoquinone A + 2 Reduced plastocyanin + 2 H+  (cytosol)
   Genes: theu:HPC62_06390 or nsr:NS506_02730

58. Plastoquinol:oxidized-plastocyanin oxidoreductase, EC 1.10.9.1
   Plastoquinol-1 + 2 Oxidized plastocyanin <=> Plastoquinone-1 + 2 H+ + 2 Reduced plastocyanin  (cytosol)
   Genes: theu:HPC62_06390 or nsr:NS506_02730

59. Acyl-CoA:methylmalonyl-CoA C-acyltransferase (decarboxylating, oxoacyl- and enoyl-reducing), EC 2.3.1.111
   Acyl-CoA + NADPH + 4 H+ + L-methylmalonyl-CoA <=> Multi-methyl-branched acyl-CoA + H2O + NADP + CoA + CO2  (cytosol)
   Genes: src:M271_05855

60. [enzyme]-S-sulfanylcysteine:tRNA-uridine sulfurtransferase(ATP-hydrolysing), EC 2.8.1.4
   tRNA uridine + C15812 + ATP <=> tRNA containing s2U + C15811 + PPi + AMP  (cytosol)
   Genes: pad:TIIST44_09055

61. rxn03282, EC 1.1.1.1
   5beta-Cholestane-3alpha,7alpha,26-triol + NAD <=> NADH + H+ + 3alpha,7alpha-Dihydroxy-5beta-cholestan-26-al  (cytosol)
   Genes: reh:H16_B1699 or wei:EQG49_11970

62. 3alpha,7alpha-Dihydroxy-5beta-cholestan-26-al:NAD+ oxidoreductase, EC 1.2.1.3
   3alpha,7alpha-Dihydroxy-5beta-cholestan-26-al + H2O + NAD <=> 3alpha,7alpha-Dihydroxy-5beta-cholestanate + NADH + 2 H+  (cytosol)
   Genes: sld:T261_0279

63. Atp:L-Selenomethione S-Adenosyltransferase, EC 2.5.1.6
   H2O + ATP + Selenomethionine <=> Se-Adenosylselenomethionine + Phosphate + PPi + H+  (cytosol)
   Genes: pad:TIIST44_08665

64. 4-amino-2-methyl-5-phosphomethylpyrimidine synthetase
   H2O + NAD + AIR => NADH + 2 Formate + 3 H+ + 4-Amino-5-phosphomethyl-2-methylpyrimidine  (cytosol)

65. Glycerol-3-Phosphate: Acyl-Coa Acyltransferase (16:0), EC 2.3.1.15
   H+ + Glycerol-3-phosphate + Palmitoyl-CoA => 1-hexadecanoyl-sn-glycerol 3-phosphate + CoA  (cytosol)

66. palmitoyl-1-acylglycerol-3-phosphate O-acyltransferase, EC 2.3.1.51
   Palmitoyl-CoA + 1-hexadecanoyl-sn-glycerol 3-phosphate => 1,2-dihexadecanoyl-sn-glycerol 3-phosphate + CoA  (cytosol)

67. Phosphatidate phosphatase (n-C16:0), EC 3.1.3.4
   H2O + 1,2-dihexadecanoyl-sn-glycerol 3-phosphate => Phosphate + H+ + 1,2-Diacyl-sn-glycerol dihexadecanoyl  (cytosol)

68. palmitoyl-UDP-glucosyltransferase (monoglucosyl)
   1,2-Diacyl-sn-glycerol dihexadecanoyl + UDP-glucose => Monoglucosyl-1,2 dipalmitoylglycerol + UDP  (cytosol)

69. Lipid composition
   0.005 Phosphatidylglycerophosphate dihexadecanoyl + 0.005 Diglucosyl-1,2 dipalmitoylglycerol + 0.005 Phosphatidylglycerophosphate ditetradecanoyl + 0.005 Phosphatidylglycerol dioctadecanoyl + 0.005 Diglucosyl-1,2 dimyristoylglycerol + 0.005 Monoglucosyl-1,2 dipalmitoylglycerol + 0.005 Monoglucosyl-1,2 dimyristoylglycerol => Lipid  (cytosol)

70. palmitoyl-UDP-glucosyltransferase (diglucosyl)
   UDP-glucose + Monoglucosyl-1,2 dipalmitoylglycerol => UDP + Diglucosyl-1,2 dipalmitoylglycerol  (cytosol)

71. CDP-diacylglycerol synthetase (n-C16:0), EC 2.7.7.41
   CTP + 1,2-dihexadecanoyl-sn-glycerol 3-phosphate => PPi + H+ + CDP-1,2-dihexadecanoylglycerol  (cytosol)

72. Phosphatidylglycerol synthase (n-C16:0), EC 2.7.8.5
   CDP-1,2-dihexadecanoylglycerol + Glycerol-3-phosphate => CMP + Phosphatidylglycerophosphate dihexadecanoyl  (cytosol)

73. Fatty acid biosynthesis (n-C14:0)
   12 NADPH + 12 H+ + Acetoacetyl-ACP + 5 Malonyl-acyl-carrierprotein- => 6 H2O + 12 NADP + 5 CO2 + Myristoyl-ACP + 5 ACP  (cytosol)

74. 1-tetradecanoyl-sn-glycerol 3-phosphate O-acyltransferase (n-C14:0), EC 2.3.1.51
   1-tetradecanoyl-sn-glycerol 3-phosphate + H+ + Myristoyl-ACP => 1,2-ditetradecanoyl-sn-glycerol 3-phosphate + ACP  (cytosol)

75. CDP-diacylglycerol synthetase (n-C14:0), EC 2.7.7.41
   1,2-ditetradecanoyl-sn-glycerol 3-phosphate + CTP => CDP-1,2-ditetradecanoylglycerol + PPi + H+  (cytosol)

76. Phosphatidylglycerol synthase (n-C14:0), EC 2.7.8.5
   Glycerol-3-phosphate + CDP-1,2-ditetradecanoylglycerol => Phosphatidylglycerophosphate ditetradecanoyl + CMP  (cytosol)

77. Phosphatidate phosphatase (n-C14:0), EC 3.1.3.4
   H2O + 1,2-ditetradecanoyl-sn-glycerol 3-phosphate => 1,2-Diacyl-sn-glycerol ditetradecanoyl + Phosphate + H+  (cytosol)

78. myristoyl-UDP-glucosyltransferase (monoglucosyl)
   UDP-glucose + 1,2-Diacyl-sn-glycerol ditetradecanoyl => UDP + Monoglucosyl-1,2 dimyristoylglycerol  (cytosol)

79. myristoyl-UDP-glucosyltransferase (diglucosyl)
   Monoglucosyl-1,2 dimyristoylglycerol + UDP-glucose => Diglucosyl-1,2 dimyristoylglycerol + UDP  (cytosol)

80. glycerol-3-phosphate acyltransferase (C14:0), EC 2.3.1.15
   Glycerol-3-phosphate + Myristoyl-ACP => ACP + 1-tetradecanoyl-sn-glycerol 3-phosphate  (cytosol)

81. B-Ketoacyl Synthetase (Palmitate, N-C16:0)
   14 NADPH + Acetyl-CoA + 20 H+ + 7 Malonyl-CoA => 6 H2O + 14 NADP + 8 CoA + 7 CO2 + Palmitate  (cytosol)

82. Fatty Acid Biosynthesis (N-C18:0)
   16 NADPH + 15 H+ + Acetoacetyl-ACP + 7 Malonyl-acyl-carrierprotein- => Octadecanoyl-ACP + 8 H2O + 16 NADP + 7 CO2 + 7 ACP  (cytosol)

83. glycerol-3-phosphate acyltransferase (C18:0), EC 2.3.1.15
   H+ + Glycerol-3-phosphate + Octadecanoyl-ACP => 1-octadecanoyl-sn-glycerol 3-phosphate + ACP  (cytosol)

84. 1-octadecanoyl-sn-glycerol 3-phosphate O-acyltransferase (n-C18:0), EC 2.3.1.51
   1-octadecanoyl-sn-glycerol 3-phosphate + 2 H+ + Octadecanoyl-ACP => 1,2-dioctadecanoyl-sn-glycerol 3-phosphate + ACP  (cytosol)

85. CDP-diacylglycerol synthetase (n-C18:0), EC 2.7.7.41
   1,2-dioctadecanoyl-sn-glycerol 3-phosphate + CTP => CDP-1,2-dioctadecanoylglycerol + PPi + H+  (cytosol)

86. Phosphatidylglycerol synthase (n-C18:0), EC 2.7.8.5
   Glycerol-3-phosphate + CDP-1,2-dioctadecanoylglycerol => CMP + Phosphatidylglycerophosphate dioctadecanoyl  (cytosol)

87. phosphatidylglycerol phosphate phosphatase (n-C18:0), EC 3.1.3.27
   Phosphatidylglycerophosphate dioctadecanoyl + H2O => Phosphatidylglycerol dioctadecanoyl + Phosphate + H+  (cytosol)

88. RNA transcription
   0.5 CTP + 0.5 UTP + 2 ATP + 0.5 GTP + H2O => RNA transcription + 2 ADP + 2 Phosphate + PPi  (cytosol)

89. Peptidoglycan synthesis
   Undecaprenyl-diphospho-N-acetylmuramoyl-(N-acetylglucosamine)-L-alanyl-gamma-D-glutamyl-L-lysyl-D-alanyl-D-alanine + Undecaprenyl-diphospho-N-acetylmuramoyl--N-acetylglucosamine-L-ala-D-glu-meso-2-6-diaminopimeloyl-D-ala-D-ala + 4 ATP + H2O => generic peptidoglycan (mass) + Bactoprenyl diphosphate + 0.5 D-Alanine + 4 ADP + 4 Phosphate  (cytosol)

90. Gram positive cell wall biosynthesis
   0.05 Teichoic acid + 1.5 generic peptidoglycan (mass) => Cell Wall polymer  (cytosol)

91. DNA replication
   dATP + 0.5 dCTP + TTP + 0.5 dGTP + 4 ATP + H2O => DNA replication + 4 ADP + 4 Phosphate + PPi  (cytosol)

92. Hydrogen Sulfide Nadp Oxidoreductase
   3 H2O + NADP + H2S => NADPH + 5 H+ + Sulfite  (cytosol)

93. Teichoic acid biosynthesis
   N-Acetyl-beta-D-mannosaminyl-1,4-N-acetyl-D- glucosaminyldiphosphoundecaprenol + CDPglycerol => CMP + Teichoic acid  (cytosol)

94. ubiquinol:O2 oxidoreductase, EC 1.10.3.10, 1.10.3.11
   O2 + 2 QH2 => 2 H2O + 2 Q  (cytosol)

95. CYSTATHIONASE-RXN
   H2O + (2R)-2-azaniumyl-4-{[(2R)-2-azaniumyl-2-carboxylatoethyl]sulfanyl}butanoate => L-Cysteine + L-Homoserine  (cytosol)

96. Cofactor Pool
   0.005 BIOT + 0.005 PAN + 0.005 Pyridoxol + 0.005 Folate + 0.005 Nicotinamide + 0.005 ABEE + 0.005 Riboflavin + 0.005 Thiamin + 0.005 Co2+ + 0.005 Mn2+ + 0.005 Mg + 0.005 Na+ + 0.005 Ca2+ + 0.005 Fe2+ + 0.005 K+ + 0.005 Cl- + 0.005 Acetyl-CoA + 0.0005 CoA + 0.0005 FAD + 0.005 NAD + 0.005 NADH + 0.005 NADP + 0.005 NADPH + 0.005 ATP + 0.005 ADP + 0.5 Phosphate + 0.005 PPi + 0.005 GTP + 0.005 GDP => Cofactor Pool  (cytosol)

97. L-Aspartate:ammonia ligase (ADP-forming), EC 6.3.1.4
   ATP + NH3 + L-Aspartate => L-Asparagine + ADP + Phosphate + H+  (cytosol)

98. Cytochrome C Oxidase, EC 1.7.2.1, 1.9.3.1
   4 Cytochrome c2+ + O2 + 4 H+ <=> 4 Cytochrome c3+ + 2 H2O  (cytosol)
   Genes: cqf:GBG65_17490 or pad:TIIST44_10890 or pad:TIIST44_10945 or pad:TIIST44_10950

99. Nitrite:(acceptor) oxidoreductase, EC 1.7.99.4
   H2O + Nitrite + 2 Cytochrome c3+ <=> Nitrate + 3 H+ + 2 Cytochrome c2+  (cytosol)
   Genes: pad:TIIST44_07320 or pad:TIIST44_07310 or pad:TIIST44_07325